Pentose and glucuronate interconversions in Anaerostipes hadrus DSM 3319
Subsystem of AGORA2 Anaerostipes hadrus DSM 3319, a genome-scale metabolic model of Anaerostipes hadrus DSM 3319, version 2.01. It holds 4 reactions and 9 genes.

reaction | equation | compartment | EC | gene rule | PMID
L-arabinitol:NADP oxidoreductase | L-arabinitol + NADP+ ⇌ L-arabinose + H+ + NADPH | cytosol | 1.1.1.21 | g.32259.CDS.2464 or g.32259.CDS.2184 | -
L-arabinose isomerase | L-arabinose ⇌ L-Ribulose | cytosol | 5.3.1.4 | g.32259.CDS.2327 | -
L-ribulose-5-phosphate 3-epimerase | L-Ribulose 5-phosphate ⇌ L-Xylulose 5-phosphate | cytosol | 5.1.3.22, 5.-.-.- | 649757.3.1315_38.peg or 649757.3.1995_38.peg or 649757.3.2186_38.peg or 649757.3.807_38.peg | -
L-ribulose-phosphate 4-epimerase | L-Ribulose 5-phosphate ⇌ D-xylulose 5-phosphate(2-) | cytosol | 5.1.3.4 | g.32259.CDS.2191 or g.32259.CDS.472 | -